One subsystem of AGORA2 Staphylococcus capitis QN1, a genome-scale metabolic model of Staphylococcus capitis QN1, version 2.01: 9 reactions and 7 genes.

1. 5aizc decarboxylase, EC 4.1.1.21
   5-amino-1-(5-phospho-D-ribosyl)imidazole-4-carboxylate + H+ -> 5-amino-1-(5-phospho-D-ribosyl)imidazole + CO2  (cytosol)
   Genes: ((g.25284.CDS.2340) and (g.25284.CDS.2228)) or ((g.25284.CDS.2228)) or ((g.25284.CDS.2340))

2. adenosine hydrolase, EC 3.2.2.8
   Adenosine + H2O -> Adenine + D-ribose  (cytosol)
   Genes: g.25284.CDS.1431 or g.25284.CDS.2027

3. Purine-Nucleoside Phosphorylase (Deoxyadenosine), EC 2.4.2.1
   2-deoxyadenosine + phosphate <-> 2-Deoxy-D-ribose 1-phosphate + Adenine  (cytosol)
   Genes: g.25284.CDS.1332

4. Purine-Nucleoside Phosphorylase (Deoxyguanosine), EC 2.4.2.1, 2.4.2.4
   Deoxyguanosine + phosphate <-> 2-Deoxy-D-ribose 1-phosphate + Guanine  (cytosol)
   Genes: g.25284.CDS.1332

5. Purine-Nucleoside Phosphorylase (Deoxyinosine), EC 2.4.2.1, 2.4.2.4
   Deoxyinosine + phosphate <-> 2-Deoxy-D-ribose 1-phosphate + Hypoxanthine  (cytosol)
   Genes: g.25284.CDS.1332

6. Purine-Nucleoside Phosphorylase (Inosine), EC 2.4.2.1, 2.4.2.15
   Inosine + phosphate <-> Hypoxanthine + alpha-D-Ribose 1-phosphate  (cytosol)
   Genes: g.25284.CDS.1332

7. Purine-Nucleoside Phosphorylase (Guanosine), EC 2.4.2.1, 2.4.2.15
   Guanosine + phosphate <-> Guanine + alpha-D-Ribose 1-phosphate  (cytosol)
   Genes: g.25284.CDS.1332

8. 5-Nucleotidase (IMP), EC 3.1.3.5, 3.1.3.99
   H2O + IMP -> Inosine + phosphate  (cytosol)
   Genes: g.25284.CDS.1105

9. xanthine phosphoribosyltransferase, EC 2.4.2.22, 2.4.2.8
   5-Phospho-alpha-D-ribose 1-diphosphate + Xanthine -> Diphosphate + Xanthosine 5-phosphate  (cytosol)
   Genes: 1189311.3.836.peg

Genes: g.25284.CDS.2340, g.25284.CDS.2228, g.25284.CDS.1431, g.25284.CDS.2027, g.25284.CDS.1105, g.25284.CDS.1332, 1189311.3.836.peg

Subsystem: Purine catabolism